# Methane metabolism - Methanococcus maripaludis X1
KEGG pathway mmd00680
Organism: Methanococcus maripaludis X1 (Prokaryotes > Archaea > Methanobacteriota > Methanococcus)
The steps and any description are KEGG's general ones. This genome's genes are matched to them by orthology.
Class: Metabolism > Energy metabolism

Methane is metabolized principally by methanotrophs and methanogens in the global carbon cycle. Methanotrophs consume methane as the only source of carbon, while methanogens produce methane as a metabolic byproduct. Methylotrophs, which are microorganisms that can obtain energy for growth by oxidizing one-carbon compounds, such as methanol and methane, are situated between methanotrophs and methanogens. Methanogens can obtain energy for growth by converting a limited number of substrates to methane under anaerobic conditions. Three types of methanogenic pathways are known: CO2 to methane, methanol to methane, and acetate to methane. Methanogens use 2-mercaptoethanesulfonate (CoM; coenzyme M) as the terminal methyl carrier in methanogenesis and have four enzymes for CoM biosynthesis. Coenzyme B-Coenzyme M heterodisulfide reductase (Hdr), requiring for the final reaction steps of methanogenic pathway, is divided into two types: cytoplasmic HdrABC in most methanogens and membrane-bound HdrED in Methanosarcina species. In methanotrophs and methyltrophs methane is oxidized to form formaldehyde, which is at the diverging point for further oxidation to CO2 for energy source and assimilation for biosynthesis. There are three pathways that convert formaldehyde to C2 or C3 compounds: serine pathway, ribulose monophosphate pathway, and xylulose monophosphate pathway. The first two pathways are found in prokaryotes and the third is found in yeast. As a special case of methylotrophs, various amines can be used as carbon sources in trimethylamine metabolism.

Methanogenesis, CO2 => methane (module M00567, complete in this genome):
Step 1: CO2 => Formylmethanofuran. Formylmethanofuran + 2 Oxidized ferredoxin + H2O <=> Methanofuran + 2 Reduced ferredoxin + CO2 + 2 H+ (R03015, EC 1.2.7.12). Catalysed by formylmethanofuran dehydrogenase subunit A: GYY_07075, GYY_03965; formylmethanofuran dehydrogenase subunit B: GYY_04790, GYY_03945; formylmethanofuran dehydrogenase subunit C: GYY_07080, GYY_03960; formylmethanofuran dehydrogenase subunit D: GYY_07070; 4Fe-4S ferredoxin: GYY_07055; 4Fe-4S ferredoxin: GYY_07060; 4Fe-4S ferredoxin: GYY_07065; formylmethanofuran dehydrogenase subunit E: GYY_01020, GYY_03970, GYY_05650.
Step 2: Formylmethanofuran => 5-Formyl-5,6,7,8-tetrahydromethanopterin. Formylmethanofuran + 5,6,7,8-Tetrahydromethanopterin <=> Methanofuran + 5-Formyl-5,6,7,8-tetrahydromethanopterin (R03390, EC 2.3.1.101). Catalysed by formylmethanofuran--tetrahydromethanopterin N-formyltransferase: GYY_08900.
Step 3: 5-Formyl-5,6,7,8-tetrahydromethanopterin <=> 5,10-Methenyltetrahydromethanopterin. 5,10-Methenyltetrahydromethanopterin + H2O <=> 5-Formyl-5,6,7,8-tetrahydromethanopterin + H+ (R03464, EC 3.5.4.27). Catalysed by methenyltetrahydromethanopterin cyclohydrolase: GYY_06780.
Step 4: 5,10-Methenyltetrahydromethanopterin => 5,10-Methylenetetrahydromethanopterin. 5,10-Methylenetetrahydromethanopterin + Coenzyme F420 + H+ <=> 5,10-Methenyltetrahydromethanopterin + Reduced coenzyme F420 (R04456, EC 1.5.98.1). Catalysed by methylenetetrahydromethanopterin dehydrogenase: GYY_01920. Alternatively: 5,10-Methenyltetrahydromethanopterin + Hydrogen <=> 5,10-Methylenetetrahydromethanopterin + H+ (R04455, EC 1.12.98.2). Catalysed by 5,10-methenyltetrahydromethanopterin hydrogenase: GYY_00645.
Step 5: 5,10-Methylenetetrahydromethanopterin => 5-Methyl-5,6,7,8-tetrahydromethanopterin. 5,10-Methylenetetrahydromethanopterin + Reduced coenzyme F420 <=> 5-Methyl-5,6,7,8-tetrahydromethanopterin + Coenzyme F420 (R04464, EC 1.5.98.2). Catalysed by 5,10-methylenetetrahydromethanopterin reductase: GYY_00295.
Step 6: 5-Methyl-5,6,7,8-tetrahydromethanopterin + Coenzyme M <=> 2-(Methylthio)ethanesulfonate. 5-Methyl-5,6,7,8-tetrahydromethanopterin + Coenzyme M + 2 Sodium cation(side 1) <=> 5,6,7,8-Tetrahydromethanopterin + 2-(Methylthio)ethanesulfonate + 2 Sodium cation(side 2) (R04347, EC 7.2.1.4). Catalysed by tetrahydromethanopterin S-methyltransferase subunit A: GYY_08670, GYY_08680, GYY_08675; tetrahydromethanopterin S-methyltransferase subunit B: GYY_08665; tetrahydromethanopterin S-methyltransferase subunit C: GYY_08660; tetrahydromethanopterin S-methyltransferase subunit D: GYY_08655; tetrahydromethanopterin S-methyltransferase subunit E: GYY_08650; tetrahydromethanopterin S-methyltransferase subunit G: GYY_08685; tetrahydromethanopterin S-methyltransferase subunit H: GYY_08690.
Step 7: 2-(Methylthio)ethanesulfonate + Coenzyme B => Methane + Coenzyme M 7-mercaptoheptanoylthreonine-phosphate heterodisulfide. Coenzyme B + 2-(Methylthio)ethanesulfonate <=> Coenzyme M 7-mercaptoheptanoylthreonine-phosphate heterodisulfide + Methane (R04541, EC 2.8.4.1). Catalysed by methyl-coenzyme M reductase alpha subunit: GYY_08645; methyl-coenzyme M reductase beta subunit: GYY_08625; methyl-coenzyme M reductase gamma subunit: GYY_08640.
Step 8: Coenzyme M 7-mercaptoheptanoylthreonine-phosphate heterodisulfide => Coenzyme B + Coenzyme M. Coenzyme B + Coenzyme M + 2 Oxidized ferredoxin <=> Coenzyme M 7-mercaptoheptanoylthreonine-phosphate heterodisulfide + 2 Reduced ferredoxin + 2 H+ (R11931, EC 1.8.7.3). Catalysed by heterodisulfide reductase subunit A2: GYY_04785; heterodisulfide reductase subunit B2: GYY_06105, GYY_06620; heterodisulfide reductase subunit C2: GYY_06615, GYY_06110. Alternatively: Coenzyme B + Coenzyme M + 2 Coenzyme F420 + 2 Reduced ferredoxin + 2 H+ <=> Coenzyme M 7-mercaptoheptanoylthreonine-phosphate heterodisulfide + 2 Reduced coenzyme F420 + 2 Oxidized ferredoxin (R11928, EC 1.8.98.4). Catalysed by heterodisulfide reductase subunit A2: GYY_04785; heterodisulfide reductase subunit B2: GYY_06105, GYY_06620; heterodisulfide reductase subunit C2: GYY_06615, GYY_06110. Alternatively: Coenzyme B + Coenzyme M + 2 Reduced ferredoxin + 2 H+ <=> Coenzyme M 7-mercaptoheptanoylthreonine-phosphate heterodisulfide + 2 Oxidized ferredoxin + 2 Hydrogen (R11943, EC 1.8.98.5). Catalysed by heterodisulfide reductase subunit A2: GYY_04785; heterodisulfide reductase subunit B2: GYY_06105, GYY_06620; heterodisulfide reductase subunit C2: GYY_06615, GYY_06110; F420-non-reducing hydrogenase large subunit: GYY_04775, GYY_09335; F420-non-reducing hydrogenase iron-sulfur subunit: GYY_04765, GYY_09345; F420-non-reducing hydrogenase small subunit: GYY_04770, GYY_09340. Alternatively: Coenzyme B + Coenzyme M + 2 Reduced ferredoxin + 2 CO2 + 2 H+ <=> Coenzyme M 7-mercaptoheptanoylthreonine-phosphate heterodisulfide + 2 Oxidized ferredoxin + 2 Formate (R11944, EC 1.8.98.6). Catalysed by formate dehydrogenase (coenzyme F420) beta subunit: GYY_07320, GYY_00710; heterodisulfide reductase subunit A2: GYY_04785; heterodisulfide reductase subunit B2: GYY_06105, GYY_06620; heterodisulfide reductase subunit C2: GYY_06615, GYY_06110; F420-non-reducing hydrogenase iron-sulfur subunit: GYY_04765, GYY_09345.

Methanogenesis, acetate => methane (module M00357, complete in this genome):
Step 1: Acetate <=> Acetyl phosphate. Reaction R00315. No gene is listed for this step.
Step 2: Acetyl phosphate <=> Acetyl-CoA. Reaction R00230. No gene is listed for this step.
  Alternative to steps 1-2: Acetate <=> Acetyl-CoA. ATP + Acetate + CoA <=> AMP + Diphosphate + Acetyl-CoA (R00235, EC 6.2.1.1). Catalysed by acetyl-CoA synthetase: GYY_07205, GYY_00755.
Step 3: Acetyl-CoA => 5-Methyl-5,6,7,8-tetrahydromethanopterin. Acetyl-CoA + 5,6,7,8-Tetrahydromethanopterin <=> CoA + 5-Methyl-5,6,7,8-tetrahydromethanopterin + CO (R09096). Catalysed by acetyl-CoA decarbonylase/synthase, CODH/ACS complex subunit beta: GYY_05740; acetyl-CoA decarbonylase/synthase, CODH/ACS complex subunit delta: GYY_05730; acetyl-CoA decarbonylase/synthase, CODH/ACS complex subunit gamma: GYY_05725.
Step 4: 5-Methyl-5,6,7,8-tetrahydromethanopterin + Coenzyme M <=> 2-(Methylthio)ethanesulfonate. Reaction R04347 (GYY_08670, GYY_08680, GYY_08675, GYY_08665, GYY_08660, GYY_08655, GYY_08650, GYY_08685, GYY_08690), as in step 6 of module M00567.
Step 5: 2-(Methylthio)ethanesulfonate + Coenzyme B => Methane + Coenzyme M 7-mercaptoheptanoylthreonine-phosphate heterodisulfide. Reaction R04541 (GYY_08645, GYY_08625, GYY_08640), as in step 7 of module M00567.
Step 6: Coenzyme M 7-mercaptoheptanoylthreonine-phosphate heterodisulfide => Coenzyme B + Coenzyme M. Reaction R11931 (GYY_04785, GYY_06105, GYY_06620, GYY_06615, GYY_06110), as in step 8 of module M00567. Alternatively: Reaction R11928 (GYY_04785, GYY_06105, GYY_06620, GYY_06615, GYY_06110), as in step 8 of module M00567. Alternatively: Reaction R11943 (GYY_04785, GYY_06105, GYY_06620, GYY_06615, GYY_06110, GYY_04775, GYY_09335, GYY_04765, GYY_09345, GYY_04770, GYY_09340), as in step 8 of module M00567. Alternatively: Reaction R11944 (GYY_07320, GYY_00710, GYY_04785, GYY_06105, GYY_06620, GYY_06615, GYY_06110, GYY_04765, GYY_09345), as in step 8 of module M00567.

F420 biosynthesis, archaea (module M00378, complete in this genome):
Step 1: 5-Amino-6-(1-D-ribitylamino)uracil => 5-Amino-5-(4-hydroxybenzyl)-6-(D-ribitylimino)-5,6-dihydrouracil. 5-Amino-6-(1-D-ribitylamino)uracil + L-Tyrosine + S-Adenosyl-L-methionine <=> 5-Amino-5-(4-hydroxybenzyl)-6-(D-ribitylimino)-5,6-dihydrouracil + Iminoglycine + L-Methionine + 5'-Deoxyadenosine (R12161, EC 2.5.1.147). Catalysed by 5-amino-6-(D-ribitylamino)uracil---L-tyrosine 4-hydroxyphenyl transferase: GYY_00285, GYY_00290.
Step 2: 5-Amino-5-(4-hydroxybenzyl)-6-(D-ribitylimino)-5,6-dihydrouracil => 7,8-Didemethyl-8-hydroxy-5-deazariboflavin. 5-Amino-5-(4-hydroxybenzyl)-6-(D-ribitylimino)-5,6-dihydrouracil + S-Adenosyl-L-methionine <=> 7,8-Didemethyl-8-hydroxy-5-deazariboflavin + Ammonia + L-Methionine + 5'-Deoxyadenosine (R12162, EC 4.3.1.32). Catalysed by 7,8-didemethyl-8-hydroxy-5-deazariboflavin synthase: cofG (GYY_05090).
Step 3: New starting compound: (2S)-2-Phospholactate => (2S)-Lactyl-2-diphospho-5'-guanosine. (2S)-2-Phospholactate + GTP <=> (2S)-Lactyl-2-diphospho-5'-guanosine + Diphosphate (R09397, EC 2.7.7.68). Catalysed by 2-phospho-L-lactate/phosphoenolpyruvate guanylyltransferase: GYY_00595.
Step 4: (2S)-Lactyl-2-diphospho-5'-guanosine + 7,8-Didemethyl-8-hydroxy-5-deazariboflavin => Coenzyme F420-0. 7,8-Didemethyl-8-hydroxy-5-deazariboflavin + (2S)-Lactyl-2-diphospho-5'-guanosine <=> Coenzyme F420-0 + GMP (R09398, EC 2.7.8.28). Catalysed by LPPG:FO 2-phospho-L-lactate transferase: GYY_02090.
Step 5: Coenzyme F420-0 => Coenzyme F420-1. Coenzyme F420-0 + GTP + L-Glutamate <=> Coenzyme F420-1 + GDP + Orthophosphate (R09399, EC 6.3.2.31). Catalysed by coenzyme F420-0:L-glutamate ligase / coenzyme F420-1:gamma-L-glutamate ligase: GYY_05405.
Step 6: Coenzyme F420-1 => Coenzyme F420. Coenzyme F420-1 + GTP + L-Glutamate <=> Coenzyme F420 + GDP + Orthophosphate (R09400, EC 6.3.2.34). Catalysed by coenzyme F420-0:L-glutamate ligase / coenzyme F420-1:gamma-L-glutamate ligase: GYY_05405.

Coenzyme M biosynthesis (module M00358, complete in this genome):
Step 1: Phosphoenolpyruvate => (2R)-O-Phospho-3-sulfolactate. (2R)-O-Phospho-3-sulfolactate <=> Sulfite + Phosphoenolpyruvate (R07476, EC 4.4.1.19). Catalysed by phosphosulfolactate synthase: GYY_01400.
Step 2: (2R)-O-Phospho-3-sulfolactate => (2R)-3-Sulfolactate. (2R)-O-Phospho-3-sulfolactate + H2O <=> (2R)-3-Sulfolactate + Orthophosphate (R05789, EC 3.1.3.71). Catalysed by 2-phosphosulfolactate phosphatase: GYY_00825.
Step 3: (2R)-3-Sulfolactate => 3-Sulfopyruvate. (2R)-3-Sulfolactate + NAD+ <=> 3-Sulfopyruvate + NADH + H+ (R07136, EC 1.1.1.337, 1.1.1.37). Catalysed by malate dehydrogenase: GYY_03235; L-2-hydroxycarboxylate dehydrogenase (NAD+): GYY_06515.
Step 4: 3-Sulfopyruvate => Sulfoacetaldehyde. 3-Sulfopyruvate <=> Sulfoacetaldehyde + CO2 (R05774, EC 4.1.1.79). Catalysed by sulfopyruvate decarboxylase subunit alpha: GYY_02125; sulfopyruvate decarboxylase subunit beta: GYY_09305.
Step 5: Sulfoacetaldehyde => Coenzyme M. Reaction R09153. No gene is listed for this step.

Acetyl-CoA pathway, CO2 => acetyl-CoA (module M00422, complete in this genome):
Step 1: CO2 <=> CO. CO + H2O + 2 Oxidized ferredoxin <=> CO2 + 2 Reduced ferredoxin + 2 H+ (R07157, EC 1.2.7.4). Catalysed by anaerobic carbon-monoxide dehydrogenase, CODH/ACS complex subunit alpha: GYY_05750; anaerobic carbon-monoxide dehydrogenase, CODH/ACS complex subunit epsilon: GYY_05745; anaerobic carbon-monoxide dehydrogenase iron sulfur subunit: GYY_08350, GYY_08355.
Step 2: CO => Acetyl-CoA. Reaction R09096 (GYY_05740, GYY_05730, GYY_05725), as in step 3 of module M00357. Alternatively: Acetyl-CoA + Tetrahydrosarcinapterin <=> CoA + 5-Methyl-H4SPT + CO (R10219). Catalysed by acetyl-CoA decarbonylase/synthase, CODH/ACS complex subunit beta: GYY_05740; acetyl-CoA decarbonylase/synthase, CODH/ACS complex subunit delta: GYY_05730; acetyl-CoA decarbonylase/synthase, CODH/ACS complex subunit gamma: GYY_05725.

2-Oxocarboxylic acid chain extension, 2-oxoglutarate => 2-oxoadipate => 2-oxopimelate => 2-oxosuberate (module M00608, partly present):
Step 1: 2-Oxoglutarate + Acetyl-CoA => (R)-2-Hydroxybutane-1,2,4-tricarboxylate. Acetyl-CoA + H2O + 2-Oxoglutarate <=> (R)-2-Hydroxybutane-1,2,4-tricarboxylate + CoA (R00271, EC 2.3.3.14). Catalysed by methanogen homocitrate synthase: aksA (GYY_00785).
Step 2: (R)-2-Hydroxybutane-1,2,4-tricarboxylate => (Z)-But-1-ene-1,2,4-tricarboxylate. (R)-2-Hydroxybutane-1,2,4-tricarboxylate <=> (Z)-But-1-ene-1,2,4-tricarboxylate + H2O (R03444, EC 4.2.1.114). Catalysed by methanogen homoaconitase large subunit: GYY_08235.
Step 3: (Z)-But-1-ene-1,2,4-tricarboxylate => Homoisocitrate. Homoisocitrate <=> (Z)-But-1-ene-1,2,4-tricarboxylate + H2O (R04371, EC 4.2.1.114). Catalysed by methanogen homoaconitase large subunit: GYY_08235.
  Alternative to steps 2-3: (R)-2-Hydroxybutane-1,2,4-tricarboxylate <=> Homoisocitrate (R09720, EC 4.2.1.114). Catalysed by methanogen homoaconitase large subunit: GYY_08235.
Step 4: Homoisocitrate => 2-Oxoadipate. Homoisocitrate + NAD+ <=> 2-Oxoadipate + CO2 + NADH + H+ (R01934, EC 1.1.1.87). Catalysed by methanogen homoisocitrate dehydrogenase: GYY_05110.
Step 5: 2-Oxoadipate + Acetyl-CoA => (R)-(Homo)2-citrate. 2-Oxoadipate + Acetyl-CoA + H2O <=> (R)-(Homo)2-citrate + CoA (R08331, EC 2.3.3.-). Catalysed by methanogen homocitrate synthase: aksA.
Step 6: (R)-(Homo)2-citrate => cis-(Homo)2-aconitate. (R)-(Homo)2-citrate <=> cis-(Homo)2-aconitate + H2O (R10392, EC 4.2.1.114). Catalysed by methanogen homoaconitase large subunit: GYY_08235.
Step 7: cis-(Homo)2-aconitate => (-)-threo-Iso(homo)2-citrate. cis-(Homo)2-aconitate + H2O <=> (-)-threo-Iso(homo)2-citrate (R10393, EC 4.2.1.114). Catalysed by methanogen homoaconitase large subunit: GYY_08235.
  Alternative to steps 6-7: (R)-(Homo)2-citrate <=> (-)-threo-Iso(homo)2-citrate (R10391, EC 4.2.1.114). Catalysed by methanogen homoaconitase large subunit: GYY_08235.
Step 8: (-)-threo-Iso(homo)2-citrate => 2-Oxopimelate. (-)-threo-Iso(homo)2-citrate + NAD+ <=> 2-Oxopimelate + CO2 + NADH + H+ (R08214, EC 1.1.1.-). Catalysed by methanogen homoisocitrate dehydrogenase: GYY_05110.
Step 9: 2-Oxopimelate + Acetyl-CoA => (R)-(Homo)3-citrate. 2-Oxopimelate + Acetyl-CoA + H2O <=> (R)-(Homo)3-citrate + CoA (R08332, EC 2.3.3.-). Catalysed by methanogen homocitrate synthase: aksA.
Step 10: (R)-(Homo)3-citrate => cis-(Homo)3-aconitate. (R)-(Homo)3-citrate <=> cis-(Homo)3-aconitate + H2O (R10395, EC 4.2.1.114). Catalysed by methanogen homoaconitase large subunit: GYY_08235.
Step 11: cis-(Homo)3-aconitate => (-)-threo-Iso(homo)3-citrate. cis-(Homo)3-aconitate + H2O <=> (-)-threo-Iso(homo)3-citrate (R10396, EC 4.2.1.114). Catalysed by methanogen homoaconitase large subunit: GYY_08235.
  Alternative to steps 10-11: (R)-(Homo)3-citrate <=> (-)-threo-Iso(homo)3-citrate (R10394, EC 4.2.1.114). Catalysed by methanogen homoaconitase large subunit: GYY_08235.
Step 12: (-)-threo-Iso(homo)3-citrate => 2-Oxosuberate. (-)-threo-Iso(homo)3-citrate + NAD+ <=> 2-Oxosuberate + CO2 + NADH + H+ (R08215, EC 1.1.1.-). Catalysed by methanogen homoisocitrate dehydrogenase: GYY_05110.

Methanofuran biosynthesis (module M00935, partly present):
Step 1: D-Glyceraldehyde 3-phosphate => (5-Formylfuran-3-yl)methyl phosphate. (5-Formylfuran-3-yl)methyl phosphate + Orthophosphate + 2 H2O <=> 2 D-Glyceraldehyde 3-phosphate (R10935, EC 4.2.3.153). Catalysed by (5-formylfuran-3-yl)methyl phosphate synthase: GYY_02715.
Step 2: (5-Formylfuran-3-yl)methyl phosphate => [5-(Aminomethyl)furan-3-yl]methyl phosphate. Reaction R11038. No gene is listed for this step.
Step 3: [5-(Aminomethyl)furan-3-yl]methyl phosphate => [5-(Aminomethyl)furan-3-yl]methyl diphosphate. [5-(Aminomethyl)furan-3-yl]methyl phosphate + ATP <=> [5-(Aminomethyl)furan-3-yl]methyl diphosphate + ADP (R11039, EC 2.7.4.31). Catalysed by 5-(aminomethyl)-3-furanmethanol phosphate kinase: GYY_07825.
Step 4: New starting compound: L-Tyrosine => Tyramine. L-Tyrosine <=> Tyramine + CO2 (R00736, EC 4.1.1.25). Catalysed by tyrosine decarboxylase / aspartate 1-decarboxylase: GYY_00665.
Step 5: Tyramine => gamma-Glutamyltyramine. ATP + Tyramine + L-Glutamate <=> ADP + Orthophosphate + gamma-Glutamyltyramine (R10902, EC 6.3.4.24). Catalysed by tyramine---L-glutamate ligase: GYY_03655.
Step 6: [5-(Aminomethyl)furan-3-yl]methyl diphosphate + gamma-Glutamyltyramine => (4-{4-[2-(gamma-L-Glutamylamino)ethyl]phenoxymethyl}furan-2-yl)methanamine. [5-(Aminomethyl)furan-3-yl]methyl diphosphate + gamma-Glutamyltyramine <=> (4-{4-[2-(gamma-L-Glutamylamino)ethyl]phenoxymethyl}furan-2-yl)methanamine + Diphosphate (R11040, EC 2.5.1.131). Catalysed by (4-(4-[2-(gamma-L-glutamylamino)ethyl]phenoxymethyl)furan-2-yl)methanamine synthase: GYY_00365.

Serine biosynthesis, glycerate-3P => serine (module M00020, partly present):
Step 1: 3-Phospho-D-glycerate => 3-Phosphonooxypyruvate. 3-Phospho-D-glycerate + NAD+ <=> 3-Phosphonooxypyruvate + NADH + H+ (R01513, EC 1.1.1.95). Catalysed by D-3-phosphoglycerate dehydrogenase / 2-oxoglutarate reductase: GYY_08795.
Step 2: 3-Phosphonooxypyruvate => O-Phospho-L-serine. Reaction R04173. No gene is listed for this step.
Step 3: O-Phospho-L-serine => L-Serine. O-Phospho-L-serine + H2O <=> L-Serine + Orthophosphate (R00582, EC 3.1.3.3). Catalysed by phosphoserine phosphatase: GYY_03775.

Further reactions:
  Hydroxypyruvate => D-Glycerate. D-Glycerate + NAD+ <=> Hydroxypyruvate + NADH + H+ (R01388, EC 1.1.1.29). Catalysed by glycerate dehydrogenase: GYY_05055.
  2-Phospho-D-glycerate <=> Phosphoenolpyruvate. 2-Phospho-D-glycerate <=> Phosphoenolpyruvate + H2O (R00658, EC 4.2.1.11). Catalysed by enolase 1/2/3: eno (GYY_02050).
  Oxaloacetate => (S)-Malate. (S)-Malate + NAD+ <=> Oxaloacetate + NADH + H+ (R00342, EC 1.1.1.37). Catalysed by malate dehydrogenase: GYY_03235.
  Dimethylamine => 2-(Methylthio)ethanesulfonate. Dimethylamine + Coenzyme M <=> 2-(Methylthio)ethanesulfonate + Methylamine (R09999, EC 2.1.1.247, 2.1.1.249). Catalysed by dimethylamine corrinoid protein: GYY_04810.
  Glycerone phosphate <=> D-Fructose 1,6-bisphosphate. D-Fructose 1,6-bisphosphate <=> Glycerone phosphate + D-Glyceraldehyde 3-phosphate (R01068, EC 4.1.2.13). Catalysed by fructose 1,6-bisphosphate aldolase/phosphatase: GYY_01630; fructose-bisphosphate aldolase / 6-deoxy-5-ketofructose 1-phosphate synthase: GYY_01500; fructose-bisphosphate aldolase / 2-amino-3,7-dideoxy-D-threo-hept-6-ulosonate synthase: GYY_02835.
  D-Fructose 1,6-bisphosphate => D-Fructose 6-phosphate. D-Fructose 1,6-bisphosphate + H2O <=> D-Fructose 6-phosphate + Orthophosphate (R00762, EC 3.1.3.11). Catalysed by fructose 1,6-bisphosphate aldolase/phosphatase: GYY_01630.
  D-Ribulose 5-phosphate + Formaldehyde <=> D-arabino-Hex-3-ulose 6-phosphate (R05338, EC 4.1.2.43). Catalysed by 3-hexulose-6-phosphate synthase / 6-phospho-3-hexuloisomerase: GYY_07185.
  D-arabino-Hex-3-ulose 6-phosphate <=> D-Fructose 6-phosphate (R05339, EC 5.3.1.27). Catalysed by 3-hexulose-6-phosphate synthase / 6-phospho-3-hexuloisomerase: GYY_07185.
  2-Phospho-D-glycerate <=> 3-Phospho-D-glycerate (R01518, EC 5.4.2.12). Catalysed by 2,3-bisphosphoglycerate-independent phosphoglycerate mutase: GYY_08030, GYY_00570, GYY_03485.
  Phosphoenolpyruvate => Enolpyruvoyl-2-diphospho-5'-guanosine. Phosphoenolpyruvate + GTP <=> Enolpyruvoyl-2-diphospho-5'-guanosine + Diphosphate (R12646, EC 2.7.7.105). Catalysed by 2-phospho-L-lactate/phosphoenolpyruvate guanylyltransferase: GYY_00595.
  Enolpyruvoyl-2-diphospho-5'-guanosine + 7,8-Didemethyl-8-hydroxy-5-deazariboflavin => Dehydro coenzyme F420-0. Enolpyruvoyl-2-diphospho-5'-guanosine + 7,8-Didemethyl-8-hydroxy-5-deazariboflavin <=> GMP + Dehydro coenzyme F420-0 (R12648, EC 2.7.8.28). Catalysed by LPPG:FO 2-phospho-L-lactate transferase: GYY_02090.
  Formate => CO2. Formate + Coenzyme F420 <=> CO2 + Reduced coenzyme F420 (R10797, EC 1.17.98.3). Catalysed by formate dehydrogenase (coenzyme F420) beta subunit: GYY_07320, GYY_00710.
  Formylmethanofuran => Formate. Formylmethanofuran + H2O <=> Formate + Methanofuran (R08060, EC 1.2.7.12). Catalysed by formylmethanofuran dehydrogenase subunit A: GYY_07075, GYY_03965; formylmethanofuran dehydrogenase subunit B: GYY_04790, GYY_03945; formylmethanofuran dehydrogenase subunit C: GYY_07080, GYY_03960; formylmethanofuran dehydrogenase subunit D: GYY_07070; 4Fe-4S ferredoxin: GYY_07055; 4Fe-4S ferredoxin: GYY_07060; 4Fe-4S ferredoxin: GYY_07065; formylmethanofuran dehydrogenase subunit E: GYY_01020, GYY_03970, GYY_05650.
  Links Coenzyme M + 5-Methyl-H4SPT and 2-(Methylthio)ethanesulfonate + Tetrahydrosarcinapterin. 5-Methyl-H4SPT + Coenzyme M + 2 Sodium cation(side 1) <=> Tetrahydrosarcinapterin + 2-(Methylthio)ethanesulfonate + 2 Sodium cation(side 2) (R12291, EC 7.2.1.4). Catalysed by tetrahydromethanopterin S-methyltransferase subunit A: GYY_08670, GYY_08680, GYY_08675; tetrahydromethanopterin S-methyltransferase subunit B: GYY_08665; tetrahydromethanopterin S-methyltransferase subunit C: GYY_08660; tetrahydromethanopterin S-methyltransferase subunit D: GYY_08655; tetrahydromethanopterin S-methyltransferase subunit E: GYY_08650; tetrahydromethanopterin S-methyltransferase subunit G: GYY_08685; tetrahydromethanopterin S-methyltransferase subunit H: GYY_08690.
  Acetyl-CoA => Pyruvate. 2 Reduced ferredoxin + Acetyl-CoA + CO2 + 2 H+ <=> 2 Oxidized ferredoxin + Pyruvate + CoA (R01196, EC 1.2.7.1). Catalysed by pyruvate ferredoxin oxidoreductase alpha subunit: GYY_08365; pyruvate ferredoxin oxidoreductase beta subunit: GYY_08360; pyruvate ferredoxin oxidoreductase delta subunit: GYY_08370; pyruvate ferredoxin oxidoreductase gamma subunit: GYY_08375.
  Pyruvate => Phosphoenolpyruvate. ATP + Pyruvate + H2O <=> AMP + Phosphoenolpyruvate + Orthophosphate (R00199, EC 2.7.9.2). Catalysed by pyruvate, water dikinase: GYY_06290.
  Coenzyme F420 => Reduced coenzyme F420. Coenzyme F420 + Hydrogen <=> Reduced coenzyme F420 (R03025, EC 1.12.98.1). Catalysed by coenzyme F420 hydrogenase subunit alpha: GYY_07740, GYY_04760; coenzyme F420 hydrogenase subunit beta: GYY_07755, GYY_00425, GYY_04745; coenzyme F420 hydrogenase subunit delta: GYY_07745, GYY_04755, GYY_07510; coenzyme F420 hydrogenase subunit gamma: GYY_07750, GYY_04750.
  Coenzyme F420 => Coenzyme F420-3. ATP + Coenzyme F420 + L-Glutamate <=> ADP + Coenzyme F420-3 + Orthophosphate (R09401, EC 6.3.2.32). Catalysed by gamma-F420-2:alpha-L-glutamate ligase: GYY_00870.
  Methylamine => N-Methyl-L-glutamate. Methylamine + L-Glutamate <=> Ammonia + N-Methyl-L-glutamate (R01586, EC 2.1.1.21). Catalysed by methylamine---glutamate N-methyltransferase subunit C: GYY_04030.
  D-Fructose 6-phosphate => D-Fructose 1,6-bisphosphate. ADP + D-Fructose 6-phosphate <=> AMP + D-Fructose 1,6-bisphosphate (R05805, EC 2.7.1.146). Catalysed by ADP-dependent phosphofructokinase/glucokinase: GYY_07315.

Other genes on the map:
  GYY_03370: methyl coenzyme M reductase, component A2 [K00400]
  GYY_09005: ABC transporter ATPase [K00400]
  GYY_08635: methyl-coenzyme M reductase I operon protein C [K03421]
  GYY_08630: methyl-coenzyme M reductase operon protein D [K03422]

Modules complete in this genome:
  Coenzyme M biosynthesis (M00358)
  Methanogenesis, acetate => methane (M00357)
  F420 biosynthesis, archaea (M00378)
  Acetyl-CoA pathway, CO2 => acetyl-CoA (M00422)
  Methanogenesis, CO2 => methane (M00567)
